SRR9275368.asm1 (Gibbons-Lab/2021_microbiome_course_data): Polyprenyl Metabolism
Organism: an organism or community that the file does not name
8 reactions and 3 genes.
The model file names no subsystems; reactions are grouped by the subsystem or pathway that their identifiers have in BiGG, VMH, KEGG or MetaCyc, so a group may be only a fragment of its pathway.

reaction | equation | compartment | EC | gene rule | PMID
HMEDS | 2-C-methyl-D-erythritol 2,4-cyclodiphosphate + 2 Reduced ferredoxin => 2 Oxidized ferredoxin + H2O + Hmbpp c | cytosol | - | k141_316_222 | -
HMEDR | 2 H+ + Hmbpp c + NADH => H2O + Isopentenyl diphosphate + NAD+ | cytosol | - | k141_316_112 | -
DCPDPS | Farnesyl diphosphate + 7 Isopentenyl diphosphate => (E,E,E,E,E,E,E,Z,Z) Decaprenyl diphosphate + 7 Diphosphate | cytosol | - | - | -
UDPDPS2 | (E,E,E,E,E,E,E,Z,Z) Decaprenyl diphosphate + Isopentenyl diphosphate + H+ => Diphosphate + Undecaprenyl diphosphate | cytosol | - | k141_316_219 | -
Decaprenyl synthase | Farnesyl diphosphate + 7 Isopentenyl diphosphate => All trans Decaprenyl diphosphate + 7 Diphosphate | cytosol | 2.5.1.91 | k141_316_219 | -
Undecaprenyl-diphosphate synthase | All trans Decaprenyl diphosphate + Isopentenyl diphosphate + H+ => Diphosphate + Undecaprenyl diphosphate | cytosol | - | k141_316_219 | -
IPDPUDCT | Geranylgeranyl diphosphate + 7 Isopentenyl diphosphate + H+ => 7 Diphosphate + Undecaprenyl diphosphate | cytosol | - | k141_316_219 | -
2C-methyl-D-erythritol 2,4 cyclodiphosphate dehydratase | 2-C-methyl-D-erythritol 2,4-cyclodiphosphate + H+ => 1-hydroxy-2-methyl-2-(E)-butenyl 4-diphosphate + H2O | cytosol | - | k141_316_222 | -